output_orthofinder_from_ec042 (PaulineGHG/aucomana): streptorubin B biosynthesis
Organism: an organism or community that the file does not name
9 reactions and 4 genes.

1. crotonyl-[acp] reductase (RXN-9657)
   a (2E)-but-2-enoyl-[acp] + NADH + H+ => a butanoyl-[acp] + NAD+  (cytosol)
   Genes: c1759

2. 3-oxo-hexanoyl-[acyl-carrier protein] synthase (RXN-9516)
   a butanoyl-[acp] + a malonyl-[acp] + H+ => a 3-oxohexanoyl-[acp] + CO2 + a soluble [acyl-carrier protein]  (cytosol)
   Genes: (c2869) or (c1360) or (c1365)

3. trans hex-2-enoyl-[acp]-reductase (RXN-9658)
   a (2E)-hex-2-enoyl-[acp] + NADH + H+ => a hexanoyl-[acp] + NAD+  (cytosol)
   Genes: c1759

4. 3-oxo-octanoyl-[acyl-carrier protein] synthase (RXN-9523)
   a hexanoyl-[acp] + a malonyl-[acp] + H+ => a 3-oxooctanoyl-[acp] + CO2 + a soluble [acyl-carrier protein]  (cytosol)
   Genes: (c2869) or (c1360) or (c1365)

5. trans oct-2-enoyl-[acp] reductase (RXN-9659)
   a (2E)-oct-2-enoyl-[acp] + NADH + H+ => an octanoyl-[acp] + NAD+  (cytosol)
   Genes: c1759

6. 3-oxo-decanoyl-[acyl-carrier protein] synthase (RXN-9527)
   an octanoyl-[acp] + a malonyl-[acp] + H+ => a 3-oxodecanoyl-[acp] + CO2 + a soluble [acyl-carrier protein]  (cytosol)
   Genes: (c2869) or (c1360) or (c1365)

7. trans-Δ2-decenoyl-[acp]-reductase (RXN-9660)
   a (2E)-dec-2-enoyl-[acp] + NADH + H+ => a decanoyl-[acyl-carrier protein] + NAD+  (cytosol)
   Genes: c1759

8. 3-oxo-dodecanoyl-[acyl-carrier protein] synthase (RXN-9531)
   a decanoyl-[acyl-carrier protein] + a malonyl-[acp] + H+ => a 3-oxododecanoyl-[acp] + CO2 + a soluble [acyl-carrier protein]  (cytosol)
   Genes: (c2869) or (c1360) or (c1365)

9. trans dodec-2-enoyl-[acp] reductase (RXN-9661)
   a (2E)-dodec-2-enoyl-[acp] + NADH + H+ => a dodecanoyl-[acp] + NAD+  (cytosol)
   Genes: c1759